One subsystem of Gut microbiome atlas model msp_0265, a genome-scale metabolic model of Faecalibacterium prausnitzii 7 (metagenomic species pangenome msp_0265): 17 reactions.
The model file names no subsystems; reactions are grouped by the subsystem or pathway that their identifiers have in BiGG, VMH, KEGG or MetaCyc, so a group may be only a fragment of its pathway.

1. (R)-Mevalonate:NAD+ oxidoreductase (CoA-acetylating), EC 1.1.1.88
   2 NAD + CoA + Mevalonic acid <=> 2 NADH + 2 H+ + HMG-CoA  (cytosol)

2. ATP:(R)-mevalonate 5-phosphotransferase, EC 2.7.1.36
   ATP + Mevalonic acid => ADP + 5-phosphomevalonate  (cytosol)

3. ATP:(R)-5-phosphomevalonate phosphotransferase, EC 2.7.4.2
   ATP + 5-phosphomevalonate <=> ADP + 5-diphosphomevalonate  (cytosol)

4. ATP:(R)-5-diphosphomevalonate carboxy-lyase (dehydrating), EC 4.1.1.33
   ATP + 5-diphosphomevalonate => ADP + Phosphate + CO2 + Isopentenyldiphosphate  (cytosol)

5. Isopentenyl-diphosphate delta3-delta2-isomerase, EC 5.3.3.2
   Isopentenyldiphosphate <=> DMAPP  (cytosol)

6. Dimethylallyl-diphosphate:isopentenyl-diphosphate, EC 2.5.1.1, 2.5.1.10, 2.5.1.29
   Isopentenyldiphosphate + DMAPP => PPi + Geranyldiphosphate  (cytosol)

7. Geranyl-diphosphate:isopentenyl-diphosphate geranyltrans-transferase, EC 2.5.1.1, 2.5.1.10, 2.5.1.29
   Isopentenyldiphosphate + Geranyldiphosphate => PPi + Farnesyldiphosphate  (cytosol)

8. trans,trans-Farnesyl-diphosphate:isopentenyl-diphosphate, EC 2.5.1.29
   Isopentenyldiphosphate + Farnesyldiphosphate => PPi + Geranylgeranyl diphosphate  (cytosol)

9. decaprenyl synthase, EC 2.5.1.91
   7 Isopentenyldiphosphate + Farnesyldiphosphate => 7 PPi + all trans Decaprenyl diphosphate  (cytosol)

10. di-trans,poly-cis-Decaprenyl-diphosphate:isopentenyl-diphosphate, EC 2.5.1.31
   7 Isopentenyldiphosphate + trans,trans,cis-Geranylgeranyl diphosphate => 7 PPi + Bactoprenyl diphosphate  (cytosol)

11. CTP: 2-C-Methyl-D-erythritol 4-phosphate cytidylyltransferase, EC 2.7.7.60
   CTP + 2-C-methyl-D-erythritol4-phosphate <=> PPi + 4--cytidine5-diphospho-2-C-methyl-D-erythritol  (cytosol)

12. ATP: 4-(Cytidine 5'-diphospho)-2-C-methyl-D-erythritol, EC 2.7.1.148
   ATP + 4--cytidine5-diphospho-2-C-methyl-D-erythritol <=> ADP + 2-phospho-4--cytidine5-diphospho-2-C-methyl-D-erythritol  (cytosol)

13. 2-Phospho-4-(cytidine 5'-diphospho)-2-C-methyl-D-erythritol, EC 4.6.1.12
   CMP + 2-C-methyl-D-erythritol2-4-cyclodiphosphate => 2-phospho-4--cytidine5-diphospho-2-C-methyl-D-erythritol  (cytosol)

14. 1-Deoxy-D-xylulose-5-phosphate isomeroreductase, EC 1.1.1.267
   NADP + 2-C-methyl-D-erythritol4-phosphate <=> NADPH + H+ + 1-deoxy-D-xylulose5-phosphate  (cytosol)

15. (E)-4-hydroxy-3-methylbut-2-en-1-yl-diphosphate:oxidized ferredoxinoxidoreductase (hydrating), EC 1.17.7.1
   2-C-methyl-D-erythritol2-4-cyclodiphosphate + 2 Reducedferredoxin <=> H2O + 1-Hydroxy-2-methyl-2-butenyl 4-diphosphate + 2 Oxidizedferredoxin  (cytosol)

16. isopentenyl-diphosphate:NAD(P)+ oxidoreductase, EC 1.17.1.2
   NADPH + H+ + 1-Hydroxy-2-methyl-2-butenyl 4-diphosphate => H2O + NADP + Isopentenyldiphosphate  (cytosol)

17. 1-hydroxy-2-methyl-2-(E)-butenyl 4-diphosphate reductase (dmpp), EC 1.17.1.2
   NADH + H+ + 1-Hydroxy-2-methyl-2-butenyl 4-diphosphate => H2O + NAD + DMAPP  (cytosol)

Subsystem: Terpenoid backbone biosynthesis